One subsystem of EMBL GEMs Peptoniphilus timonensis JC401, a genome-scale metabolic model of Peptoniphilus timonensis JC401: 34 reactions and 4 genes.
The model file names no subsystems; reactions are grouped by the subsystem or pathway that their identifiers have in BiGG, VMH, KEGG or MetaCyc, so a group may be only a fragment of its pathway.

1. Acetyl-CoA acyltransferase (hexadecanoyl-CoA), (r)
   3-Oxooctadecanoyl-CoA + CoA <-> Acetyl-CoA + Palmitoyl-CoA (n-C16:0CoA)  (cytosol)

2. Acetyl-CoA C-acyltransferase (hexanoyl-CoA) (r), EC 2.3.1.9
   Acetyl-CoA + Hexanoyl-CoA (n-C6:0CoA) <-> 3-Oxooctanoyl-CoA + CoA  (cytosol)

3. 3-hydroxyacyl-CoA dehydrogenase (3-oxooctanoyl-CoA), EC 1.1.1.35
   3-Oxooctanoyl-CoA + H+ + NADH <-> (S)-3-Hydroxyoctanoyl-CoA + NAD+  (cytosol)
   Genes: WP_019137929.1

4. 3-hydroxyacyl-CoA dehydratase (3-hydroxyoctanoyl-CoA), EC 4.2.1.74
   (S)-3-Hydroxyoctanoyl-CoA <-> H2O + Trans-Oct-2-enoyl-CoA  (cytosol)
   Genes: WP_019137928.1 or WP_019139419.1

5. Acyl-CoA dehydrogenase (octanoyl-CoA), EC 1.3.99.3
   FAD + Octanoyl-CoA (n-C8:0CoA) <-> FADH2 + Trans-Oct-2-enoyl-CoA  (cytosol)
   Genes: WP_019138420.1

6. Acetyl-CoA C-acyltransferase (octanoyl-CoA) (r), EC 2.3.1.9
   Acetyl-CoA + Octanoyl-CoA (n-C8:0CoA) <-> 3-Oxodecanoyl-CoA + CoA  (cytosol)

7. 3-hydroxyacyl-CoA dehydrogenase (3-oxodecanoyl-CoA), EC 1.1.1.35
   3-Oxodecanoyl-CoA + H+ + NADH <-> (S)-3-Hydroxydecanoyl-CoA + NAD+  (cytosol)
   Genes: WP_019137929.1

8. 3-hydroxyacyl-CoA dehydratase (3-hydroxydecanoyl-CoA), EC 4.2.1.74
   (S)-3-Hydroxydecanoyl-CoA <-> Trans-Dec-2-enoyl-CoA + H2O  (cytosol)
   Genes: WP_019137928.1 or WP_019139419.1

9. Acyl-CoA dehydrogenase (decanoyl-CoA), EC 1.3.99.3
   Decanoyl-CoA (n-C10:0CoA) + FAD <-> Trans-Dec-2-enoyl-CoA + FADH2  (cytosol)
   Genes: WP_019138420.1

10. Acetyl-CoA C-acyltransferase (dodecanoyl-CoA) (r), EC 2.3.1.9
   Acetyl-CoA + Dodecanoyl-CoA (n-C12:0CoA) <-> 3-Oxotetradecanoyl-CoA + CoA  (cytosol)

11. 3-hydroxyacyl-CoA dehydrogenase (3-oxotetradecanoyl-CoA), EC 1.1.1.35
   3-Oxotetradecanoyl-CoA + H+ + NADH <-> (S)-3-Hydroxytetradecanoyl-CoA + NAD+  (cytosol)
   Genes: WP_019137929.1

12. 3-hydroxyacyl-CoA dehydratase (3-hydroxytetradecanoyl-CoA), EC 4.2.1.74
   (S)-3-Hydroxytetradecanoyl-CoA <-> H2O + Trans-Tetradec-2-enoyl-CoA  (cytosol)
   Genes: WP_019137928.1 or WP_019139419.1

13. Acyl-CoA dehydrogenase (tetradecanoyl-CoA), EC 1.3.99.3
   FAD + Tetradecanoyl-CoA (n-C14:0CoA) <-> FADH2 + Trans-Tetradec-2-enoyl-CoA  (cytosol)
   Genes: WP_019138420.1

14. 3-cis-2-trans-enoyl-CoA isomerase, EC 5.3.3.8
   Tetradecenoyl-CoA (n-C14:1CoA) <-> Trans-Tetradec-2-enoyl-CoA  (cytosol)
   Genes: WP_019137928.1

15. Acetyl-CoA C-acyltransferase (tetradecanoyl-CoA) (r), EC 2.3.1.9
   Acetyl-CoA + Tetradecanoyl-CoA (n-C14:0CoA) <-> 3-Oxohexadecanoyl-CoA + CoA  (cytosol)

16. 3-hydroxyacyl-CoA dehydrogenase (3-oxohexadecanoyl-CoA), EC 1.1.1.35
   3-Oxohexadecanoyl-CoA + H+ + NADH <-> (S)-3-Hydroxyhexadecanoyl-CoA + NAD+  (cytosol)
   Genes: WP_019137929.1

17. 3-hydroxyacyl-CoA dehydratase (3-hydroxyhexadecanoyl-CoA), EC 4.2.1.74
   (S)-3-Hydroxyhexadecanoyl-CoA <-> H2O + Trans-Hexadec-2-enoyl-CoA  (cytosol)
   Genes: WP_019137928.1 or WP_019139419.1

18. Acyl-CoA dehydrogenase (hexadecanoyl-CoA), EC 1.3.99.3
   FAD + Palmitoyl-CoA (n-C16:0CoA) <-> FADH2 + Trans-Hexadec-2-enoyl-CoA  (cytosol)
   Genes: WP_019138420.1

19. 3-cis-2-trans-enoyl-CoA isomerase, EC 5.3.3.8
   Hexadecenoyl-CoA (n-C16:1CoA) <-> Trans-Hexadec-2-enoyl-CoA  (cytosol)
   Genes: WP_019137928.1

20. Acetyl-CoA carboxylase, EC 6.4.1.2
   Acetyl-CoA + ATP + Bicarbonate -> ADP + H+ + Malonyl-CoA + Phosphate  (cytosol)

21. Malonyl-CoA-ACP transacylase, EC 2.3.1.86
   Acyl carrier protein + Malonyl-CoA <-> CoA + Malonyl-[acyl-carrier protein]  (cytosol)

22. Acyl-CoA dehydrogenase (butanoyl-CoA), EC 1.3.99.3
   Butanoyl-CoA + FAD <-> Crotonoyl-CoA + FADH2  (cytosol)
   Genes: WP_019138420.1

23. 3-hydroxyacyl-CoA dehydratase (3-hydroxybutanoyl-CoA), EC 4.2.1.55
   (S)-3-Hydroxybutanoyl-CoA <-> Crotonoyl-CoA + H2O  (cytosol)
   Genes: WP_019137928.1 or WP_019139419.1

24. Acyl-CoA dehydrogenase (hexanoyl-CoA), EC 1.3.99.3
   FAD + Hexanoyl-CoA (n-C6:0CoA) <-> FADH2 + Trans-Hex-2-enoyl-CoA  (cytosol)
   Genes: WP_019138420.1

25. 3-hydroxyacyl-CoA dehydratase (3-hydroxyhexanoyl-CoA), EC 4.2.1.74
   (S)-3-Hydroxyhexanoyl-CoA <-> H2O + Trans-Hex-2-enoyl-CoA  (cytosol)
   Genes: WP_019137928.1 or WP_019139419.1

26. Acyl-CoA dehydrogenase (dodecanoyl-CoA), EC 1.3.99.3
   Dodecanoyl-CoA (n-C12:0CoA) + FAD -> Trans-Dodec-2-enoyl-CoA + FADH2  (cytosol)
   Genes: WP_019138420.1

27. 3-hydroxyacyl-CoA dehydratase (3-hydroxydodecanoyl-CoA), EC 4.2.1.74
   (S)-3-Hydroxydodecanoyl-CoA <-> Trans-Dodec-2-enoyl-CoA + H2O  (cytosol)
   Genes: WP_019137928.1 or WP_019139419.1

28. Acyl-CoA dehydrogenase (octadecanoyl-CoA)
   FAD + Stearoyl-CoA (n-C18:0CoA) <-> FADH2 + Trans-Octadec-2-enoyl-CoA  (cytosol)
   Genes: WP_019138420.1

29. 3-cis-2-trans-enoyl-CoA isomerase, EC 5.3.3.8
   Octadecenoyl-CoA (n-C18:1CoA) <-> Trans-Octadec-2-enoyl-CoA  (cytosol)
   Genes: WP_019137928.1

30. 3-hydroxyacyl-CoA dehydratase (3-hydroxyoctadecanoyl-CoA), EC 4.2.1.134
   (S)-3-Hydroxyoctadecanoyl-CoA <-> H2O + Trans-Octadec-2-enoyl-CoA  (cytosol)
   Genes: WP_019137928.1

31. 3-hydroxyacyl-CoA dehydrogenase (acetoacetyl-CoA), EC 1.1.1.35
   Acetoacetyl-CoA + H+ + NADH <-> (S)-3-Hydroxybutanoyl-CoA + NAD+  (cytosol)
   Genes: WP_019137929.1

32. 3-hydroxyacyl-CoA dehydrogenase (3-oxohexanoyl-CoA), EC 1.1.1.35
   3-Oxohexanoyl-CoA + H+ + NADH <-> (S)-3-Hydroxyhexanoyl-CoA + NAD+  (cytosol)
   Genes: WP_019137929.1

33. 3-hydroxyacyl-CoA dehydrogenase (3-oxododecanoyl-CoA), EC 1.1.1.35
   3-Oxododecanoyl-CoA + H+ + NADH <-> (S)-3-Hydroxydodecanoyl-CoA + NAD+  (cytosol)
   Genes: WP_019137929.1

34. 3-hydroxyacyl-CoA dehydrogenase (3-oxooctadecanoyl-CoA), peroxisomal, EC 1.1.1.35
   3-Oxooctadecanoyl-CoA + H+ + NADH <-> (S)-3-Hydroxyoctadecanoyl-CoA + NAD+  (cytosol)
   Genes: WP_019137929.1

Subsystem: Membrane Lipid Metabolism